Pseudomonas_aeruginosa_H27930_SEED_model (liaochen1988/Source_code_for_Pseudomonas_Metabolomics_Paper): Riboflavin metabolism
Organism: Pseudomonas aeruginosa
9 reactions and 10 genes.
The model file names no subsystems; reactions are grouped by the subsystem or pathway that their identifiers have in BiGG, VMH, KEGG or MetaCyc, so a group may be only a fragment of its pathway.

reaction | equation | compartment | EC | gene rule | PMID
rxn05040_c0: D ribulose 5 phosphate formate lyase L 3 4 dihydroxybutan 2 one 4 phosphate forming | D-Ribulose5-phosphate -> Formate + H+ + 3-4-dihydroxy-2-butanone4-phosphate | cytosol_0 | 4.1.99.12 | fig|287.6617.peg.929 and (fig|287.6617.peg.936 or fig|287.6617.peg.929) | -
rxn03080_c0: 5 amino 6 D ribitylaminouracil butanedionetransferase | 4--1-D-Ribitylamino-5-aminouracil + 3-4-dihydroxy-2-butanone4-phosphate <-> 2 H2O + Phosphate + H+ + 6-7-Dimethyl-8--1-D-ribityllumazine | cytosol_0 | 2.5.1.78 | fig|287.6617.peg.930 | -
rxn00048_c0: 6 7 Dimethyl 8 1 D ribityllumazine 6 7 dimethyl 8 1 D ribityllumazine 2 3 butanediyltransferase | H+ + 2 6-7-Dimethyl-8--1-D-ribityllumazine -> Riboflavin + 4--1-D-Ribitylamino-5-aminouracil | cytosol_0 | 2.5.1.9 | fig|287.6617.peg.928 | -
rxn00392_c0: ATP:riboflavin 5'-phosphotransferase | ATP + Riboflavin <-> ADP + FMN + H+ | cytosol_0 | 2.7.1.26 | fig|287.6617.peg.5067 and fig|287.6617.peg.5067 | -
rxn00122_c0: ATP:FMN adenylyltransferase | ATP + FMN -> PPi + FAD | cytosol_0 | 2.7.7.2 | fig|287.6617.peg.5067 and fig|287.6617.peg.5067 | -
rxn00300_c0: GTP 7 8 8 9 dihydrolase diphosphate forming | 3 H2O + GTP -> PPi + Formate + 3 H+ + 2,5-Diamino-6-(5'-phosphoribosylamino)-4-pyrimidineone | cytosol_0 | 3.5.4.25 | fig|287.6617.peg.929 or fig|287.6617.peg.936 | -
rxn02475_c0: 2 5 Diamino 6 hydroxy 4 5 phosphoribosylamino pyrimidine 2 aminohydrolase | H2O + H+ + 2,5-Diamino-6-(5'-phosphoribosylamino)-4-pyrimidineone -> NH3 + 5-Amino-6--5-phosphoribosylaminouracil | cytosol_0 | 3.5.4.26 | (fig|287.6617.peg.927 and fig|287.6617.peg.927) or (fig|287.6617.peg.2637 or fig|287.6617.peg.3771 or fig|287.6617.peg.142 or fig|287.6617.peg.150) | -
rxn02474_c0: 5-amino-6-(5-phosphoribitylamino)uracil:NADP+ 1'-oxidoreductase | NADP + 5-Amino-6--5-phosphoribitylaminouracil <-> NADPH + H+ + 5-Amino-6--5-phosphoribosylaminouracil | cytosol_0 | 1.1.1.193 | fig|287.6617.peg.927 or fig|287.6617.peg.927 | -
rxn05039_c0: pyrimidine phosphatase | 5-Amino-6--5-phosphoribitylaminouracil + H2O -> Phosphate + 4--1-D-Ribitylamino-5-aminouracil | cytosol_0 | 3.1.3.-, 3.1.3.104 | unknown gene | -

Genes: fig|287.6617.peg.929, fig|287.6617.peg.936, fig|287.6617.peg.5067, fig|287.6617.peg.930, fig|287.6617.peg.928, fig|287.6617.peg.927, fig|287.6617.peg.2637, fig|287.6617.peg.3771, fig|287.6617.peg.142, fig|287.6617.peg.150